Sulfur cycle - Aeromonas rivipollensis
KEGG pathway arv01320
Organism: Aeromonas rivipollensis (Prokaryotes > Bacteria > other Gammaproteobacteria > Aeromonas)
The steps and any description are KEGG's general ones. This genome's genes are matched to them by orthology.
Class: Pathway map

Assimilatory sulfate reduction, sulfate => H2S (module M00176, complete in this genome):
1) Sulfate => Adenylyl sulfate. ATP + Sulfate <=> Diphosphate + Adenylyl sulfate (R00529, EC 2.7.7.4). Catalysed by sulfate adenylyltransferase subunit 1: C7N77_07660; sulfate adenylyltransferase subunit 2: C7N77_07655.
2) Adenylyl sulfate => 3'-Phosphoadenylyl sulfate. ATP + Adenylyl sulfate <=> ADP + 3'-Phosphoadenylyl sulfate (R00509, EC 2.7.1.25). Catalysed by adenylylsulfate kinase: cysC (C7N77_07670).
3) 3'-Phosphoadenylyl sulfate => Sulfite. Thioredoxin + 3'-Phosphoadenylyl sulfate <=> Thioredoxin disulfide + Sulfite + Adenosine 3',5'-bisphosphate (R02021, EC 1.8.4.8). Catalysed by phosphoadenosine phosphosulfate reductase: C7N77_20165.
4) Sulfite => Hydrogen sulfide. Hydrogen sulfide + 3 NADP+ + 3 H2O <=> Sulfite + 3 NADPH + 3 H+ (R00858, EC 1.8.1.2). Catalysed by sulfite reductase (NADPH) flavoprotein alpha-component: C7N77_20155; sulfite reductase (NADPH) hemoprotein beta-component: C7N77_20160.

Further reactions:
* Thiosulfate => Tetrathionate. 2 Thiosulfate + 2 Ferricytochrome c <=> Tetrathionate + 2 Ferrocytochrome c (R00029, EC 1.8.2.2). Catalysed by thiosulfate dehydrogenase: C7N77_05420.
* Hydrogen sulfide => L-Cysteine. O-Acetyl-L-serine + Hydrogen sulfide <=> L-Cysteine + Acetate (R00897, EC 2.5.1.47). Catalysed by cysteine synthase: cysK (C7N77_10135).
* Links Tetrathionate and Thiosulfate. Tetrathionate + 2 e- <=> 2 Thiosulfate (R10150). Catalysed by tetrathionate reductase subunit A: C7N77_08580; tetrathionate reductase subunit B: C7N77_08570; tetrathionate reductase subunit C: C7N77_08575.

Modules complete in this genome:
* Cysteine biosynthesis, serine => cysteine (M00021)
* Assimilatory sulfate reduction, sulfate => H2S (M00176)
